Path2Models BMID000000140680: Thiamine metabolism
Organism: Porphyromonas gingivalis (strain TDC60)
11 reactions and 9 genes.
The model assigns no subsystems; reactions are grouped by the KEGG pathway of their KEGG reaction, so a group may be only a fragment of its pathway. Arrows are two-way because the pipeline did not curate directions.

reaction | equation | compartment | EC | gene rule | PMID
ATP:thiamine-diphosphate phosphotransferase | Thiamin triphosphate + ADP ⇌ ATP + Thiamine diphosphate | intracellular | 2.7.4.15, 2.7.6.2 | PGTDC60_0166 | -
ATP:thiamin-phosphate phosphotransferase | ATP + thiamine(1+) monophosphate(2-) ⇌ ADP + Thiamine diphosphate | intracellular | 2.7.4.16 | PGTDC60_1766 or MetaCyc_GJTB_1813_MONOMER | -
ATP:thiamine diphosphotransferase | H(+) + AMP + Thiamine diphosphate ⇌ ATP + Thiamine | intracellular | 2.7.6.2 | PGTDC60_0166 | -
Thiamin diphosphate phosphohydrolase | H2O + Thiamine diphosphate ⇌ H(+) + thiamine(1+) monophosphate(2-) + phosphate | intracellular | 3.6.1.15 | PGTDC60_1766 | -
2-methyl-4-amino-5-hydroxymethylpyrimidine-diphosphate:4-methyl-5-(2-phosphoethyl)-thiazole 2-methyl-4-aminopyridine-5-methenyltransferase | H(+) + 2-Methyl-4-amino-5-hydroxymethylpyrimidine diphosphate + 4-methyl-5-(2-phosphonatooxyethyl)thiazole(2-) ⇌ diphosphate(3-) + thiamine(1+) monophosphate(2-) | intracellular | 2.5.1.3 | PGTDC60_1311 or MetaCyc_GJTB_1347_MONOMER | -
Thiamin-triphosphate phosphohydrolase | Thiamin triphosphate + H2O ⇌ H(+) + Thiamine diphosphate + phosphate | intracellular | 3.6.1.28 | PGTDC60_0166 | -
L-cysteine:[ThiI] sulfurtransferase | L-cysteine zwitterion + [Enzyme]-cysteine ⇌ L-alanine zwitterion + [Enzyme]-S-sulfanylcysteine | intracellular | 2.8.1.7 | PGTDC60_1857 | -
R03472 | 4-amino-5-hydroxymethyl-2-methylpyrimidine ⇌ 5-amino-1-(5-phosphonato-D-ribosyl)imidazol-3-ium | intracellular | - | PGTDC60_1310 | -
1-Deoxy-D-xylulose-5-phosphate pyruvate-lyase (carboxylating) | H(+) + pyruvate + D-glyceraldehyde 3-phosphate ⇌ CO(2) + 1-deoxy-D-xylulose 5-phosphate(2-) | intracellular | 2.2.1.7 | PGTDC60_2243 or MetaCyc_GJTB_2306_MONOMER | -
ATP:4-methyl-5-(2-hydroxyethyl)-thiazole 2-phosphotransferase | H(+) + ADP + 4-methyl-5-(2-phosphonatooxyethyl)thiazole(2-) ⇌ ATP + 5-(2-hydroxyethyl)-4-methylthiazole | intracellular | 2.7.1.50 | MetaCyc_GJTB_1347_MONOMER | -
2-(2-carboxy-4-methylthiazol-5-yl)ethyl phosphate isomerase | 2-(2-carboxy-4-methylthiazol-5-yl)ethyl phosphate ⇌ (R,Z)- 2-(2-carboxy-4-methylthiazol-5(2H)-ylidene)ethyl phosphate | intracellular | 5.3.99.10 | - | -

Genes: PGTDC60_0166, PGTDC60_1766, MetaCyc_GJTB_1813_MONOMER, PGTDC60_1857, PGTDC60_1310, PGTDC60_1311, MetaCyc_GJTB_1347_MONOMER, PGTDC60_2243, MetaCyc_GJTB_2306_MONOMER